One subsystem of AGORA2 Bacillus cereus VD102, a genome-scale metabolic model of Bacillus cereus VD102, version 2.01: 38 reactions and 79 genes.

reaction | equation | compartment | EC | gene rule | PMID
2-Hydroxy-3-keto-5-methylthiopentenyl-1-phosphate isomerase | 2-Hydroxy-3-keto-5-methylthiopentenyl-1-phosphate -> 2,3-diketo-5-methylthio-1-phosphopentane | cytosol | 5.3.2.5 | WP_000014190.1 or IIK_RS04735 | -
Acireductone Synthase (Homo Sapiens) | 2,3-diketo-5-methylthio-1-phosphopentane + Water -> 1,2-Dihydroxy-5-(Methylthio)Pent-1-En-3-One + proton + hydrogenphosphate | cytosol | - | IIK_RS04730 or WP_000027458.1 | -
Acireductone Dixoygenase 1 (Homo Sapiens) | 1,2-Dihydroxy-5-(Methylthio)Pent-1-En-3-One + O2 -> 2-keto-4-methylthiobutyrate + Formate + proton | cytosol | - | IIK_RS04720 | -
2-keto-4-methylthiobutyrate transamination | 2-keto-4-methylthiobutyrate + L-glutamate -> 2-Oxoglutarate + L-methionine | cytosol | 2.6.1.5, 2.6.1.57 | IIK_RS04740 | -
Methionine Adenosyltransferase | ATP + Water + L-methionine -> S-Adenosyl-L-methionine + hydrogenphosphate + Diphosphate | cytosol | 2.5.1.6 | IIK_RS00755 | -
Methyltransferase | 5 Methyltetrahydropteroyltri L glutamate + S-Adenosyl-L-homocysteine + proton <-> S-Adenosyl-L-methionine + Tetrahydropteroyltri L glutamate | cytosol | 2.1.1.- | IIK_RS04910 | -
S-Adenosyl-L-methionine DNA cytosine-5--methyltransferase | S-Adenosyl-L-methionine + DNA cytosine -> S-Adenosyl-L-homocysteine + DNA 5-methylcytosine + proton | cytosol | - | IIK_RS02890 | -
Adenosylhomocysteinase | S-Adenosyl-L-homocysteine + Water <-> Adenosine + L-homocysteine | cytosol | 3.3.1.1 | WP_033674170.1 or WP_000844901.1 or WP_001064616.1 or WP_000806354.1 or IIK_RS16060 or IIK_RS09840 or WP_000798715.1 or IIK_RS08040 or WP_033674189.1 or IIK_RS22795 or WP_001007245.1 or IIK_RS03470 or WP_000589748.1 or IIK_RS28630 or WP_000816787.1 | -
O-Acetyl-L-homoserine acetate-lyase | O-Acetyl-L-homoserine + Reduced thioredoxin + thiosulfate(2-) <-> Acetate + proton + L-homocysteine + Sulfite + Oxidized thioredoxin | cytosol | 2.5.1.49 | IIK_RS24900 or IIK_RS03480 | -
cysteine synthase (Thiosulfate) | O-Acetyl-L-serine + Reduced thioredoxin + thiosulfate(2-) <-> Acetate + L-cysteine + proton + Sulfite + Oxidized thioredoxin | cytosol | 2.5.1.47 | IIK_RS27785 or WP_001103856.1 or IIK_RS15130 or WP_000638693.1 or IIK_RS24120 | -
Cysteine Desulfhydrase | L-cysteine + Water -> Hydrogen sulfide + Ammonium + Pyruvate | cytosol | 4.4.1.1 | IIK_RS02905 or (WP_000122291.1 or WP_001201911.1 or IIK_RS27340 or WP_001175834.1 or IIK_RS03475) | -
O-acetylhomoserine (thiol)-lyase | O-Acetyl-L-homoserine + Hydrogen sulfide -> Acetate + proton + L-homocysteine | cytosol | 2.5.1.49 | 1053228.3.4942.peg | -
Cystathionine Beta-Synthase | L-homocysteine + L-serine -> L-cystathionine + Water | cytosol | 4.2.1.22 | 1053228.3.3044_5.peg or 1053228.3.4791_5.peg or 1053228.3.564_8.peg | -
Cystathionine G-Lyase | L-cystathionine + Water -> 2-Oxobutanoate + L-cysteine + Ammonium | cytosol | 4.4.1.1 | IIK_RS02905 | -
O-Acetyl-L-homoserine succinate-lyase (adding cysteine) | O-Acetyl-L-homoserine + L-cysteine -> Acetate + L-cystathionine + proton | cytosol | 2.5.1.48 | 1053228.3.679.peg | -
cystathionine b-lyase | L-cystathionine + Water -> L-homocysteine + Ammonium + Pyruvate | cytosol | 4.4.1.8 | 1053228.3.678_18.peg | -
Methionine Synthase | 5-Methyltetrahydrofolate + L-homocysteine -> proton + L-methionine + 5,6,7,8-Tetrahydrofolate | cytosol | 2.1.1.13 | 1053228.3.681.peg | -
methionine g lyase | Water + L-methionine -> 2-Oxobutanoate + Methanethiol + Ammonium | cytosol | 4.4.1.11 | WP_001046589.1 | -
L-methionine methanethiol-lyase | L-methionine <-> 2-Aminobut-2-enoate + Methanethiol | cytosol | - | WP_001046589.1 | -
L-methionine-S-oxide reductase, reversible | L-Methionine Sulfoxide + Reduced thioredoxin <-> Water + L-methionine + Oxidized thioredoxin | cytosol | 1.8.4.13, 1.8.4.14 | IIK_RS15080 or IIK_RS24760 | -
5 methyltetrahydropteroyltriglutamate homocysteine S methyltransferase | 5 Methyltetrahydropteroyltri L glutamate + L-homocysteine -> L-methionine + Tetrahydropteroyltri L glutamate | cytosol | 2.1.1.14 | 1053228.3.959_18.peg | -
3-sulfolactate bisulfite-lyase | 3-Sulfolactate <-> proton + Pyruvate + Sulfite | cytosol | - | IIK_RS20065 or IIK_RS25870 or WP_033674103.1 or IIK_RS08860 | -
3-Mercaptopyruvate:Cyanide Sulfurtransferase | 3-mercaptopyruvate + Sulfite -> Pyruvate + thiosulfate(2-) | cytosol | 2.8.1.2 | WP_000815866.1 or IIK_RS04320 | -
O-succinylhomoserine lyase reversible | L-cysteine + O-Succinyl-L-homoserine <-> L-cystathionine + proton + Succinate | cytosol | 4.2.99.9 | WP_000103875.1 or IIK_RS03480 | -
cysteine synthase | O-Acetyl-L-serine + Hydrogen sulfide -> Acetate + L-cysteine + proton | cytosol | 2.5.1.47 | 1053228.3.3044_5.peg or 1053228.3.4791_5.peg or 1053228.3.564_8.peg | -
O-succinylhomoserine lyase (H2S), irreversible | Hydrogen sulfide + O-Succinyl-L-homoserine -> proton + L-homocysteine + Succinate | cytosol | 4.2.99.9 | IIK_RS24900 | -
S-adenosylhomocysteine nucleosidase reversible | S-Adenosyl-L-homocysteine + Water <-> Adenine + S-Ribosyl-L-homocysteine | cytosol | 3.2.2.9 | (IIK_RS11775 or IIK_RS02895 or IIK_RS10305 or IIK_RS10300) and (WP_000859273.1 or IIK_RS11775 or IIK_RS02895 or IIK_RS10305 or WP_000218295.1 or IIK_RS10300) | -
S-ribosylhomocysteine cleavage enzyme | S-Ribosyl-L-homocysteine -> 4,5-dihydroxy-2,3-pentanedione + L-homocysteine | cytosol | 4.4.1.21 | WP_001141370.1 or IIK_RS00620 | -
S-adenosyl-L-methionine:(S)-corytuberine N-methyltransferase | S-Adenosyl-L-methionine + (S)-Corytuberine <-> S-Adenosyl-L-homocysteine + Magnoflorine | cytosol | - | IIK_RS18110 or WP_000428847.1 | -
S-adenosyl-L-methionine:S-adenosyl-L-methionine 3-amino-3-carboxypropyltransferase | 3 S-Adenosyl-L-methionine <-> 3 5-Methylthioadenosine + 4 proton + Nicotianamine | cytosol | - | IIK_RS24120 or WP_001103856.1 or IIK_RS27785 or IIK_RS15130 or WP_000638693.1 | -
homoserine O-trans-acetylase | Acetyl-CoA + L-homoserine <-> O-Acetyl-L-homoserine + Coenzyme A | cytosol | 2.3.1.31 | 1053228.3.166.peg | -
homoserine O-succinyltransferase | L-homoserine + Succinyl-CoA -> Coenzyme A + O-Succinyl-L-homoserine | cytosol | 2.3.1.46 | 1053228.3.4943.peg | -
O-succinylhomoserine lyase (elimination) | Water + O-Succinyl-L-homoserine -> 2-Oxobutanoate + proton + Ammonium + Succinate | cytosol | - | WP_000103875.1 or IIK_RS03480 | -
3-Mercaptolactate:NAD+ Oxidoreductase | 3-Mercaptolactate + Nicotinamide adenine dinucleotide <-> proton + 3-mercaptopyruvate + Nicotinamide adenine dinucleotide - reduced | cytosol | 1.1.1.27 | IIK_RS14570 or WP_000715338.1 or IIK_RS00115 or WP_000820657.1 or IIK_RS26900 or WP_000715321.1 | -
3-Mercaptopyruvate Sulfurtransferase | hydrogen cyanide + 3-mercaptopyruvate -> proton + Pyruvate + thiocyanate | cytosol | 2.8.1.2 | IIK_RS04320 or WP_000815866.1 | -
RE3009C | Phosphoadenosine phosphosulfate + Reduced thioredoxin -> 2 proton + adenosine 3,5-bismonophosphate(4-) + Sulfite + Oxidized thioredoxin | cytosol | - | IIK_RS17010 and IIK_RS17010 | -
Serine acetyltransferase (EC 2.3.1.30) | Acetyl-CoA + L-serine -> O-Acetyl-L-serine + Coenzyme A | cytosol | 2.3.1.30 | 1053228.3.1901_4.peg or 1053228.3.4770_1.peg or 1053228.3.982_3.peg | -
L-Serine Ammonia-Lyase Ec:4.3.1.17 | L-serine -> Ammonium + Pyruvate | cytosol | 4.3.1.17 | IIK_RS04170 and IIK_RS04175 | -

Genes: IIK_RS04910, WP_033674170.1, WP_000844901.1, WP_001064616.1, WP_000806354.1, IIK_RS16060, IIK_RS09840, WP_000798715.1, IIK_RS08040, WP_033674189.1, IIK_RS22795, WP_001007245.1, IIK_RS03470, WP_000589748.1, IIK_RS28630, WP_000816787.1, IIK_RS11775, IIK_RS02895, IIK_RS10305, IIK_RS10300, WP_000859273.1, WP_000218295.1, 1053228.3.4942.peg, IIK_RS24900, IIK_RS03480, IIK_RS02890, IIK_RS18110, WP_000428847.1, IIK_RS24120, WP_001103856.1, IIK_RS27785, IIK_RS15130, WP_000638693.1, IIK_RS02905, WP_000122291.1, WP_001201911.1, IIK_RS27340, WP_001175834.1, IIK_RS03475, 1053228.3.3044_5.peg, 1053228.3.4791_5.peg, 1053228.3.564_8.peg, 1053228.3.678_18.peg, IIK_RS04720, IIK_RS04730, WP_000027458.1, WP_000014190.1, IIK_RS04735, WP_000815866.1, IIK_RS04320, 1053228.3.166.peg, 1053228.3.4943.peg, IIK_RS14570, WP_000715338.1, IIK_RS00115, WP_000820657.1, IIK_RS26900, WP_000715321.1, IIK_RS00755, 1053228.3.679.peg, WP_001046589.1, 1053228.3.681.peg, IIK_RS15080, IIK_RS24760, 1053228.3.959_18.peg, IIK_RS17010, WP_001141370.1, IIK_RS00620, 1053228.3.1901_4.peg, 1053228.3.4770_1.peg, 1053228.3.982_3.peg, WP_000103875.1, IIK_RS20065, IIK_RS25870, WP_033674103.1, IIK_RS08860, IIK_RS04740, IIK_RS04170, IIK_RS04175

Subsystem: Methionine and cysteine metabolism